Cardiolipin Biosynthesis CL(14:0/15:1(9Z)/16:1(9Z)/23:1(9Z)) (PW008927)

Organism: Saccharomyces cerevisiae S288C
Source: YMDB

Proteins
Probable 1-acyl-sn-glycerol-3-phosphate acyltransferase (SLC1, YDL052C, P33333); Glycerol-3-phosphate O-acyltransferase 1 (GPT1, YBL011W, P32784); Glycerol-3-phosphate O-acyltransferase 2 (GPT2, YKR067W, P36148); Lysophospholipid acyltransferase (ALE1, YOR175C, Q08548); CDP-diacylglycerol--glycerol-3-phosphate 3-phosphatidyltransferase (PGS1, YCL004W, P25578); Phosphatidate cytidylyltransferase (CDS1, YBR029C, P38221); Cardiolipin synthase (CRD1, YDL142C, Q07560); Lipase 5 (TGL5, YOR081C, Q12043); Lipase 4 (TGL4, YKR089C, P36165); Phosphatidylglycerophosphatase GEP4, mitochondrial (GEP4, YHR100C, P38812); Taz1p (N1NWI7); Cld1p (N1P9W4); Mitochondrial distribution and morphology protein 35 (MDM35, YKL053C-A, O60200); Mitochondrial distribution and morphology protein 10 (MDM10, YAL010C, P18409); Maintenance of mitochondrial morphology protein 1 (MMM1, YLL006W, P41800); Mitochondrial distribution and morphology protein 34 (MDM34, YGL219C, P53083); Phosphatidate cytidylyltransferase, mitochondrial (TAM41, YGR046W, P53230); Protein UPS1, mitochondrial (UPS1, YLR193C, Q05776); Lysophosphatidic acid:oleoyl-CoA acyltransferase 1 (LOA1, YPR139C, Q06508); Mitochondrial distribution and morphology protein 12 (MDM12, YOL009C, Q92328)

Metabolites
Coenzyme A; Glycerol 3-phosphate; Pyrophosphate; LPA(16:0/0:0); Cytidine triphosphate; Palmityl-CoA; Dihydroxyacetone phosphate; Cytidine monophosphate; NADPH; NADP; hexadec-2-enoyl-CoA; palmitoyl-CoA; hydron; water; phosphate; PA(16:0/16:1(9Z)); CL(14:0/15:1(9Z)/16:1(9Z)/23:1(9Z)); 1-MLCL(0:0/14:0/15:1(9Z)/16:1(9Z)); 2-MLCL(14:0/15:1(9Z)/16:1(9Z)/0:0); CDP-DG(14:0/15:1(9Z)); CDP-DG(16:1(9Z)/23:1(9Z)); PA(14:0/15:1(9Z)); PGP(16:0/16:0); PG(16:0/16:0); Glycerone phosphate

Reactions of these enzymes among the pathway's metabolites
1. PA(14:0/15:1(9Z)) + Hydrogen Ion + Cytidine triphosphate => Pyrophosphate + CDP-DG(14:0/15:1(9Z)); enzyme: Phosphatidate cytidylyltransferase (CDS1), Phosphatidate cytidylyltransferase, mitochondrial (TAM41)
2. CDP-DG(14:0/15:1(9Z)) + Glycerol 3-phosphate => PGP(16:0/16:0) + Hydrogen Ion + Cytidine monophosphate; enzyme: CDP-diacylglycerol--glycerol-3-phosphate 3-phosphatidyltransferase (PGS1)
3. PGP(16:0/16:0) + water => phosphate + PG(16:0/16:0); enzyme: Phosphatidylglycerophosphatase GEP4, mitochondrial (GEP4)
4. PG(16:0/16:0) + CDP-DG(16:1(9Z)/23:1(9Z)) => Cytidine monophosphate + Hydrogen Ion + CL(14:0/15:1(9Z)/16:1(9Z)/23:1(9Z)); enzyme: Cardiolipin synthase (CRD1)
5. CL(14:0/15:1(9Z)/16:1(9Z)/23:1(9Z)) => 1-MLCL(0:0/14:0/15:1(9Z)/16:1(9Z)); enzyme: Cld1p (N1P9W4)
6. 2-MLCL(14:0/15:1(9Z)/16:1(9Z)/0:0) => CL(14:0/15:1(9Z)/16:1(9Z)/23:1(9Z)); enzyme: Taz1p (N1NWI7)